KBase model GCF_000294715.1: Nicotinate and nicotinamide metabolism
Organism: Bartonella quintana RM-11
9 reactions and 5 genes.
The model file names no subsystems; reactions are grouped by the subsystem or pathway that their identifiers have in BiGG, VMH, KEGG or MetaCyc, so a group may be only a fragment of its pathway.

reaction | equation | compartment | EC | gene rule | PMID
Nicotinamide amidohydrolase | H2O + Nicotinamide → NH3 + Niacin | cytosol | 3.5.1.19, 3.5.1.4 | RM11_RS04500 | -
Nicotinate D-ribonucleotide:diphosphate phosphoribosyltransferase | PPi + Nicotinate ribonucleotide ⇌ PRPP + Niacin | cytosol | 2.4.2.11 | RM11_RS00425 | -
Nicotinate-nucleotide:pyrophosphate phosphoribosyltransferase (carboxylating) | H+ + PRPP + Quinolinate → CO2 + PPi + Nicotinate ribonucleotide | cytosol | 2.4.2.19 | - | -
ATP:nicotinamide-nucleotide adenylyltransferase | ATP + Nicotinate ribonucleotide ⇌ PPi + Deamido-NAD | cytosol | 2.7.7.1, 2.7.7.18 | RM11_RS00730 | -
Deamido-NAD+:L-glutamine amido-ligase (AMP-forming) | H2O + ATP + L-Glutamine + Deamido-NAD → NAD + PPi + AMP + L-Glutamate + 2 H+ | cytosol | 6.3.5.1 | RM11_RS03400 | -
deamido-NAD+:ammonia ligase (AMP-forming) | ATP + NH3 + Deamido-NAD → NAD + PPi + AMP + 2 H+ | cytosol | 6.3.1.5, 6.3.5.1 | RM11_RS03400 | -
ATP:NAD+ 2'-phosphotransferase | ATP + NAD ⇌ NADP + ADP + H+ | cytosol | 2.7.1.23 | RM11_RS03385 | -
L-aspartate:oxygen oxidoreductase | O2 + L-Aspartate → H2O2 + H+ + Iminoaspartate | cytosol | 1.4.3.16 | - | -
glycerone phosphate:iminosuccinate alkyltransferase (cyclizing) | Glycerone-phosphate + Iminoaspartate → 2 H2O + Phosphate + Quinolinate | cytosol | 2.5.1.72 | - | -

Genes: RM11_RS03400, RM11_RS04500, RM11_RS00730, RM11_RS00425, RM11_RS03385